# Metabolic pathways - Alcaligenes sp. SDU_A2
KEGG pathway alcs01100
Organism: Alcaligenes sp. SDU_A2 (Prokaryotes > Bacteria > Betaproteobacteria > Alcaligenes)
Projected from a reference pathway through KEGG orthologs, so not all of it need apply to this organism.
Only part of this genome's gene assignments is listed here.
Class: Pathway map

## Citrate cycle, first carbon oxidation, oxaloacetate => 2-oxoglutarate (module M00010, complete in this genome)
Step 1: Oxaloacetate + Acetyl-CoA <=> Citrate. Citrate + CoA <=> Acetyl-CoA + H2O + Oxaloacetate (R00351, EC 2.3.3.5). Catalysed by 2-methylcitrate synthase: prpC (AADW57_12535).
Step 2: Citrate <=> Isocitrate. Citrate <=> cis-Aconitate + H2O (R01325, EC 4.2.1.3). Catalysed by aconitate hydratase 2 / 2-methylisocitrate dehydratase: acnB (AADW57_12550). Then: Isocitrate <=> cis-Aconitate + H2O (R01900, EC 4.2.1.3). Catalysed by aconitate hydratase 2 / 2-methylisocitrate dehydratase: acnB. Alternatively: Citrate <=> Isocitrate (R01324, EC 4.2.1.3). Catalysed by aconitate hydratase 2 / 2-methylisocitrate dehydratase: acnB.
Step 3: Isocitrate <=> 2-Oxoglutarate. Isocitrate + NADP+ <=> Oxalosuccinate + NADPH + H+ (R01899, EC 1.1.1.42). Catalysed by isocitrate dehydrogenase: icd (AADW57_05325). Then: Oxalosuccinate <=> 2-Oxoglutarate + CO2 (R00268, EC 1.1.1.42). Catalysed by isocitrate dehydrogenase: icd. Alternatively: Isocitrate + NADP+ <=> 2-Oxoglutarate + CO2 + NADPH + H+ (R00267, EC 1.1.1.42). Catalysed by isocitrate dehydrogenase: icd.

## Arginine biosynthesis, ornithine => arginine (module M00844, complete in this genome)
Step 1: Carbamoyl phosphate + L-Ornithine <=> L-Citrulline. Carbamoyl phosphate + L-Ornithine <=> Orthophosphate + L-Citrulline (R01398, EC 2.1.3.3). Catalysed by ornithine carbamoyltransferase: argF (AADW57_10540).
Step 2: L-Citrulline + L-Aspartate <=> N-(L-Arginino)succinate. ATP + L-Citrulline + L-Aspartate <=> AMP + Diphosphate + N-(L-Arginino)succinate (R01954, EC 6.3.4.5). Catalysed by argininosuccinate synthase: argG (AADW57_10580).
Step 3: N-(L-Arginino)succinate <=> L-Arginine + Fumarate. N-(L-Arginino)succinate <=> Fumarate + L-Arginine (R01086, EC 4.3.2.1). Catalysed by argininosuccinate lyase: argH (AADW57_08245).

## UDP-GlcNAc biosynthesis, prokaryotes, Fru-6P => UDP-GlcNAc (module M00909, complete in this genome)
Step 1: D-Fructose 6-phosphate <=> D-Glucosamine 6-phosphate. L-Glutamine + D-Fructose 6-phosphate <=> L-Glutamate + D-Glucosamine 6-phosphate (R00768, EC 2.6.1.16). Catalysed by glutamine---fructose-6-phosphate transaminase (isomerizing): glmS (AADW57_02160).
Step 2: D-Glucosamine 6-phosphate <=> alpha-D-Glucosamine 1-phosphate. Reaction R02060.
Step 3: alpha-D-Glucosamine 1-phosphate <=> N-Acetyl-alpha-D-glucosamine 1-phosphate. Acetyl-CoA + alpha-D-Glucosamine 1-phosphate <=> CoA + N-Acetyl-alpha-D-glucosamine 1-phosphate (R05332, EC 2.3.1.157). Catalysed by bifunctional UDP-N-acetylglucosamine pyrophosphorylase / glucosamine-1-phosphate N-acetyltransferase: glmU (AADW57_02145).
Step 4: N-Acetyl-alpha-D-glucosamine 1-phosphate <=> UDP-N-acetyl-alpha-D-glucosamine. UTP + N-Acetyl-alpha-D-glucosamine 1-phosphate <=> Diphosphate + UDP-N-acetyl-alpha-D-glucosamine (R00416, EC 2.7.7.23). Catalysed by bifunctional UDP-N-acetylglucosamine pyrophosphorylase / glucosamine-1-phosphate N-acetyltransferase: glmU.

## Adenine ribonucleotide biosynthesis, IMP => ADP,ATP (module M00049, complete in this genome)
Step 1: IMP <=> N6-(1,2-Dicarboxyethyl)-AMP. Reaction R01135.
Step 2: N6-(1,2-Dicarboxyethyl)-AMP <=> AMP. N6-(1,2-Dicarboxyethyl)-AMP <=> Fumarate + AMP (R01083, EC 4.3.2.2). Catalysed by adenylosuccinate lyase: purB (AADW57_06690).
Step 3: AMP => ADP. Reaction R00127 or R00333.
Step 4: ADP <=> ATP. ATP + NDP <=> ADP + Nucleoside triphosphate (R00331, EC 2.7.4.6). Catalysed by nucleoside-diphosphate kinase: ndk (AADW57_07310).

## Proline degradation, proline => glutamate (module M00970, complete in this genome)
Step 1: L-Proline <=> (S)-1-Pyrroline-5-carboxylate. L-Proline + Quinone <=> (S)-1-Pyrroline-5-carboxylate + Hydroquinone (R01253, EC 1.5.5.2). Catalysed by RHH-type transcriptional regulator, proline utilization regulon repressor / proline dehydrogenase / delta 1-pyrroline-5-carboxylate dehydrogenase: putA (AADW57_10430).
Step 2: (S)-1-Pyrroline-5-carboxylate <=> L-Glutamate 5-semialdehyde. L-Glutamate 5-semialdehyde <=> (S)-1-Pyrroline-5-carboxylate + H2O (R03314). Non-enzymatic.
Step 3: L-Glutamate 5-semialdehyde <=> L-Glutamate. L-Glutamate 5-semialdehyde + NADP+ + H2O <=> L-Glutamate + NADPH + H+ (R13148, EC 1.2.1.88). Catalysed by RHH-type transcriptional regulator, proline utilization regulon repressor / proline dehydrogenase / delta 1-pyrroline-5-carboxylate dehydrogenase: putA.

## Citrate cycle (TCA cycle, Krebs cycle) (module M00009, partly present)
Step 1: Acetyl-CoA + Oxaloacetate <=> Citrate. Reaction R00351 (prpC), as in step 1 of module M00010.
Step 2: Citrate <=> Isocitrate. Reaction R01325 (acnB), as in step 2 of module M00010. Then: Reaction R01900 (acnB), as in step 2 of module M00010. Alternatively: Reaction R01324 (acnB), as in step 2 of module M00010.
Step 3: Isocitrate <=> 2-Oxoglutarate. Reaction R01899 (icd), as in step 3 of module M00010. Then: Reaction R00268 (icd), as in step 3 of module M00010. Alternatively: Reaction R00267 (icd), as in step 3 of module M00010.
Step 4: 2-Oxoglutarate + Enzyme N6-(lipoyl)lysine => [Dihydrolipoyllysine-residue succinyltransferase] S-succinyldihydrolipoyllysine. Reaction R00621 then R03316 or R01700.
Step 5: [Dihydrolipoyllysine-residue succinyltransferase] S-succinyldihydrolipoyllysine => Succinyl-CoA + Enzyme N6-(dihydrolipoyl)lysine. Succinyl-CoA + Enzyme N6-(dihydrolipoyl)lysine <=> CoA + [Dihydrolipoyllysine-residue succinyltransferase] S-succinyldihydrolipoyllysine (R02570, EC 2.3.1.61). Catalysed by 2-oxoglutarate dehydrogenase E2 component (dihydrolipoamide succinyltransferase): odhB (AADW57_12430).
Step 6: Enzyme N6-(dihydrolipoyl)lysine <=> Enzyme N6-(lipoyl)lysine. Enzyme N6-(dihydrolipoyl)lysine + NAD+ <=> Enzyme N6-(lipoyl)lysine + NADH + H+ (R07618, EC 1.8.1.4). Catalysed by dihydrolipoyl dehydrogenase: lpdA (AADW57_08485), lpdA (AADW57_12425).
Step 7: Succinyl-CoA <=> Succinate. ATP + Succinate + CoA <=> ADP + Orthophosphate + Succinyl-CoA (R00405, EC 6.2.1.5). Catalysed by succinyl-CoA synthetase alpha subunit: sucD (AADW57_07925); succinyl-CoA synthetase beta subunit: sucC (AADW57_07920).
Step 8: Succinate <=> Fumarate. Reaction R02164.
Step 9: Fumarate <=> (S)-Malate. (S)-Malate <=> Fumarate + H2O (R01082, EC 4.2.1.2). Catalysed by fumarate hydratase, class II: fumC (AADW57_09290).
Step 10: (S)-Malate <=> Oxaloacetate. Reaction R00342 or R00361.

## Deoxyribonucleotide biosynthesis, ADP/GDP/CDP/UDP => dATP/dGTP/dCTP/dUTP (module M00053, partly present)
Step 1: ADP <=> dADP. Reaction R02017.
Step 2: dADP <=> dATP. ATP + dADP <=> ADP + dATP (R01137, EC 2.7.4.6). Catalysed by nucleoside-diphosphate kinase: ndk.
Step 3: New starting compound: GDP <=> dGDP. Reaction R02019.
Step 4: dGDP <=> dGTP. ATP + dGDP <=> ADP + dGTP (R01857, EC 2.7.4.6). Catalysed by nucleoside-diphosphate kinase: ndk.
Step 5: New starting compound: CDP <=> dCDP. Reaction R02024.
Step 6: dCDP <=> dCTP. ATP + dCDP <=> ADP + dCTP (R02326, EC 2.7.4.6). Catalysed by nucleoside-diphosphate kinase: ndk.
Step 7: New starting compound: UDP <=> dUDP. Reaction R02018.
Step 8: dUDP <=> dUTP. ATP + dUDP <=> ADP + dUTP (R02331, EC 2.7.4.6). Catalysed by nucleoside-diphosphate kinase: ndk.

## Guanine ribonucleotide biosynthesis, IMP => GDP,GTP (module M00050, partly present)
Step 1: IMP <=> Xanthosine 5'-phosphate. Reaction R01130.
Step 2: Xanthosine 5'-phosphate <=> GMP. ATP + Xanthosine 5'-phosphate + Ammonia <=> AMP + Diphosphate + GMP (R01230, EC 6.3.5.2). Catalysed by GMP synthase (glutamine-hydrolysing): guaA (AADW57_10050). Alternatively: ATP + Xanthosine 5'-phosphate + L-Glutamine + H2O <=> AMP + Diphosphate + GMP + L-Glutamate (R01231, EC 6.3.5.2). Catalysed by GMP synthase (glutamine-hydrolysing): guaA.
Step 3: GMP <=> GDP. Reaction R00332.
Step 4: GDP <=> GTP. ATP + GDP <=> ADP + GTP (R00330, EC 2.7.4.6). Catalysed by nucleoside-diphosphate kinase: ndk.

## Pyrimidine ribonucleotide biosynthesis, UMP => UDP/UTP,CDP/CTP (module M00052, partly present)
Step 1: UMP <=> UDP. ATP + UMP <=> ADP + UDP (R00158, EC 2.7.4.22). Catalysed by uridylate kinase: pyrH (AADW57_09705).
Step 2: UDP <=> UTP. ATP + UDP <=> ADP + UTP (R00156, EC 2.7.4.6). Catalysed by nucleoside-diphosphate kinase: ndk.
Step 3: UTP <=> CTP. Reaction R00571 or R00573.
Step 4: CTP <=> CDP. ATP + CDP <=> ADP + CTP (R00570, EC 2.7.4.6). Catalysed by nucleoside-diphosphate kinase: ndk.

## Methionine degradation (module M00035, partly present)
Step 1: L-Methionine <=> S-Adenosyl-L-methionine. Orthophosphate + Diphosphate + S-Adenosyl-L-methionine <=> ATP + L-Methionine + H2O (R00177, EC 2.5.1.6). Catalysed by S-adenosylmethionine synthetase: metK (AADW57_03150).
Step 2: S-Adenosyl-L-methionine <=> S-Adenosyl-L-homocysteine. Reaction R04858.
Step 3: S-Adenosyl-L-homocysteine <=> L-Homocysteine. S-Adenosyl-L-homocysteine + H2O <=> Adenosine + L-Homocysteine (R00192, EC 3.13.2.1). Catalysed by adenosylhomocysteinase: ahcY (AADW57_03155).
Step 4: L-Serine + L-Homocysteine <=> L-Cystathionine. Reaction R01290.

## Further reactions
* Acetyl-[acyl-carrier protein] + Malonyl-[acyl-carrier protein] <=> Acetoacetyl-[acp]. Acetyl-[acyl-carrier protein] + Malonyl-[acyl-carrier protein] <=> Acetoacetyl-[acp] + CO2 + Acyl-carrier protein (R04355, EC 2.3.1.179). Catalysed by 3-oxoacyl-[acyl-carrier-protein] synthase II: fabF (AADW57_06120).
* Butyryl-[acp] + Malonyl-[acyl-carrier protein] <=> 3-Oxohexanoyl-[acp]. Butyryl-[acp] + Malonyl-[acyl-carrier protein] <=> 3-Oxohexanoyl-[acp] + CO2 + Acyl-carrier protein (R04952, EC 2.3.1.179). Catalysed by 3-oxoacyl-[acyl-carrier-protein] synthase II: fabF.
* Hexanoyl-[acp] + Malonyl-[acyl-carrier protein] <=> 3-Oxooctanoyl-[acp]. Hexanoyl-[acp] + Malonyl-[acyl-carrier protein] <=> 3-Oxooctanoyl-[acp] + CO2 + Acyl-carrier protein (R04957, EC 2.3.1.179). Catalysed by 3-oxoacyl-[acyl-carrier-protein] synthase II: fabF.
* Octanoyl-[acp] + Malonyl-[acyl-carrier protein] <=> 3-Oxodecanoyl-[acp]. Octanoyl-[acp] + Malonyl-[acyl-carrier protein] <=> 3-Oxodecanoyl-[acp] + CO2 + Acyl-carrier protein (R04960, EC 2.3.1.179). Catalysed by 3-oxoacyl-[acyl-carrier-protein] synthase II: fabF.
* Decanoyl-[acp] + Malonyl-[acyl-carrier protein] <=> 3-Oxododecanoyl-[acp]. Decanoyl-[acp] + Malonyl-[acyl-carrier protein] <=> 3-Oxododecanoyl-[acp] + CO2 + Acyl-carrier protein (R04963, EC 2.3.1.179). Catalysed by 3-oxoacyl-[acyl-carrier-protein] synthase II: fabF.
* Dodecanoyl-[acyl-carrier protein] + Malonyl-[acyl-carrier protein] <=> 3-Oxotetradecanoyl-[acp]. Dodecanoyl-[acyl-carrier protein] + Malonyl-[acyl-carrier protein] <=> 3-Oxotetradecanoyl-[acp] + CO2 + Acyl-carrier protein (R04726, EC 2.3.1.179). Catalysed by 3-oxoacyl-[acyl-carrier-protein] synthase II: fabF.
* Tetradecanoyl-[acp] + Malonyl-[acyl-carrier protein] <=> 3-Oxohexadecanoyl-[acp]. Tetradecanoyl-[acp] + Malonyl-[acyl-carrier protein] <=> 3-Oxohexadecanoyl-[acp] + CO2 + Acyl-carrier protein (R04968, EC 2.3.1.179). Catalysed by 3-oxoacyl-[acyl-carrier-protein] synthase II: fabF.
* Palmitoyl-CoA <=> trans-Hexadec-2-enoyl-CoA. Palmitoyl-CoA + FAD <=> trans-Hexadec-2-enoyl-CoA + FADH2 (R01279, EC 1.3.99.-). Catalysed by acyl-CoA dehydrogenase: AADW57_13930.
* Tetradecanoyl-CoA <=> trans-Tetradec-2-enoyl-CoA. Tetradecanoyl-CoA + FAD <=> trans-Tetradec-2-enoyl-CoA + FADH2 (R03990, EC 1.3.99.-). Catalysed by acyl-CoA dehydrogenase: AADW57_13930.
* Lauroyl-CoA <=> 2-trans-Dodecenoyl-CoA. Lauroyl-CoA + FAD <=> 2-trans-Dodecenoyl-CoA + FADH2 (R03857, EC 1.3.99.-). Catalysed by acyl-CoA dehydrogenase: AADW57_13930.
* Decanoyl-CoA <=> trans-Dec-2-enoyl-CoA. Decanoyl-CoA + FAD <=> trans-Dec-2-enoyl-CoA + FADH2 (R04754, EC 1.3.99.-). Catalysed by acyl-CoA dehydrogenase: AADW57_13930.
* Octanoyl-CoA <=> trans-Oct-2-enoyl-CoA. Octanoyl-CoA + FAD <=> trans-Oct-2-enoyl-CoA + FADH2 (R03777, EC 1.3.99.-). Catalysed by acyl-CoA dehydrogenase: AADW57_13930.
* Hexanoyl-CoA <=> trans-Hex-2-enoyl-CoA. Hexanoyl-CoA + FAD <=> trans-Hex-2-enoyl-CoA + FADH2 (R04751, EC 1.3.99.-). Catalysed by acyl-CoA dehydrogenase: AADW57_13930.
* Butanoyl-CoA <=> Crotonoyl-CoA. Butanoyl-CoA + FAD <=> FADH2 + Crotonoyl-CoA (R01175, EC 1.3.99.-). Catalysed by acyl-CoA dehydrogenase: AADW57_13930.
* Acetyl-CoA <=> Malonyl-CoA. ATP + Acetyl-CoA + HCO3- <=> ADP + Orthophosphate + Malonyl-CoA (R00742, EC 6.4.1.2). Catalysed by acetyl-CoA carboxylase, biotin carboxylase subunit: accC (AADW57_15125); acetyl-CoA carboxylase carboxyl transferase subunit beta: accD (AADW57_06040).
* 2-Oxoglutarate <=> L-Glutamate. L-Glutamate + NADP+ + H2O <=> 2-Oxoglutarate + Ammonia + NADPH + H+ (R00248, EC 1.4.1.4). Catalysed by glutamate dehydrogenase (NADP+): gdhA (AADW57_07215).
* 5'-Phosphoribosyl-N-formylglycinamide <=> 2-(Formamido)-N1-(5'-phosphoribosyl)acetamidine. ATP + 5'-Phosphoribosyl-N-formylglycinamide + L-Glutamine + H2O <=> ADP + Orthophosphate + 2-(Formamido)-N1-(5'-phosphoribosyl)acetamidine + L-Glutamate (R04463, EC 6.3.5.3). Catalysed by phosphoribosylformylglycinamidine synthase: purL (AADW57_10075).
* 2-(Formamido)-N1-(5'-phosphoribosyl)acetamidine <=> Aminoimidazole ribotide. ATP + 2-(Formamido)-N1-(5'-phosphoribosyl)acetamidine <=> ADP + Orthophosphate + Aminoimidazole ribotide (R04208, EC 6.3.3.1). Catalysed by phosphoribosylformylglycinamidine cyclo-ligase: purM (AADW57_13860).
* 1-(5'-Phosphoribosyl)-5-amino-4-(N-succinocarboxamide)-imidazole <=> 1-(5'-Phosphoribosyl)-5-amino-4-imidazolecarboxamide. 1-(5'-Phosphoribosyl)-5-amino-4-(N-succinocarboxamide)-imidazole <=> Fumarate + 1-(5'-Phosphoribosyl)-5-amino-4-imidazolecarboxamide (R04559, EC 4.3.2.2). Catalysed by adenylosuccinate lyase: purB.
* Pyruvate <=> (S)-2-Acetolactate. (S)-2-Acetolactate + CO2 <=> 2 Pyruvate (R00226, EC 2.2.1.6). Catalysed by acetolactate synthase I/III small subunit: ilvN (AADW57_05725).
* 2-Oxobutanoate <=> (S)-2-Aceto-2-hydroxybutanoate. Pyruvate + 2-Oxobutanoate <=> (S)-2-Aceto-2-hydroxybutanoate + CO2 (R08648, EC 2.2.1.6). Catalysed by acetolactate synthase I/III small subunit: ilvN.
* 3-Phospho-D-glycerate <=> 2-Phospho-D-glycerate. 2-Phospho-D-glycerate <=> 3-Phospho-D-glycerate (R01518, EC 5.4.2.11). Catalysed by 2,3-bisphosphoglycerate-dependent phosphoglycerate mutase: gpmA (AADW57_15880).
* Phosphoenolpyruvate <=> Pyruvate. ATP + Pyruvate <=> ADP + Phosphoenolpyruvate (R00200, EC 2.7.1.40). Catalysed by pyruvate kinase: pyk (AADW57_15040).
* 3-(Imidazol-4-yl)-2-oxopropyl phosphate <=> L-Histidinol phosphate. L-Histidinol phosphate + 2-Oxoglutarate <=> 3-(Imidazol-4-yl)-2-oxopropyl phosphate + L-Glutamate (R03243, EC 2.6.1.9). Catalysed by histidinol-phosphate aminotransferase: hisC (AADW57_06920), hisC (AADW57_07350).
* UDP-3-O-(3-hydroxytetradecanoyl)-N-acetylglucosamine <=> UDP-3-O-(3-hydroxytetradecanoyl)-D-glucosamine. UDP-3-O-(3-hydroxytetradecanoyl)-N-acetylglucosamine + H2O <=> UDP-3-O-(3-hydroxytetradecanoyl)-D-glucosamine + Acetate (R04587, EC 3.5.1.108). Catalysed by UDP-3-O-[3-hydroxymyristoyl] N-acetylglucosamine deacetylase: lpxC (AADW57_14060).
* UDP-2,3-bis(3-hydroxytetradecanoyl)glucosamine + Lipid X <=> Lipid A disaccharide. UDP-2,3-bis(3-hydroxytetradecanoyl)glucosamine + Lipid X <=> UDP + Lipid A disaccharide (R04606, EC 2.4.1.182). Catalysed by lipid-A-disaccharide synthase: lpxB (AADW57_09650).
* L-Glutamate <=> L-Glutamyl-tRNA(Glu). tRNA(Glu) + L-Glutamate + ATP <=> L-Glutamyl-tRNA(Glu) + Diphosphate + AMP (R05578, EC 6.1.1.17). Catalysed by glutamyl-tRNA synthetase: gltX (AADW57_03705).
* L-Glutamyl-tRNA(Glu) <=> (S)-4-Amino-5-oxopentanoate. L-Glutamyl-tRNA(Glu) + NADPH + H+ <=> (S)-4-Amino-5-oxopentanoate + tRNA(Glu) + NADP+ (R04109, EC 1.2.1.70). Catalysed by glutamyl-tRNA reductase: hemA (AADW57_16220).
* 5-Aminolevulinate <=> Porphobilinogen. 2 5-Aminolevulinate <=> Porphobilinogen + 2 H2O (R00036, EC 4.2.1.24). Catalysed by porphobilinogen synthase: hemB (AADW57_01750).
* Glycolate + Oxygen <=> Glyoxylate + Hydrogen peroxide (R00475, EC 1.1.3.15). Catalysed by glycolate dehydrogenase FAD-linked subunit: glcD (AADW57_11845).
* Glycine <=> Ammonia. Glycine + Tetrahydrofolate + NAD+ <=> 5,10-Methylenetetrahydrofolate + Ammonia + CO2 + NADH + H+ (R01221, EC 1.4.1.27). Catalysed by dihydrolipoyl dehydrogenase: lpdA.
* Malonyl-[acp] methyl ester <=> 3-Ketoglutaryl-[acp] methyl ester. Malonyl-[acp] methyl ester + Malonyl-[acyl-carrier protein] <=> 3-Ketoglutaryl-[acp] methyl ester + CO2 + Acyl-carrier protein (R10115, EC 2.3.1.179). Catalysed by 3-oxoacyl-[acyl-carrier-protein] synthase II: fabF.
* Glutaryl-[acp] methyl ester <=> 3-Ketopimeloyl-[acp] methyl ester. Glutaryl-[acp] methyl ester + Malonyl-[acyl-carrier protein] <=> 3-Ketopimeloyl-[acp] methyl ester + CO2 + Acyl-carrier protein (R10119, EC 2.3.1.179). Catalysed by 3-oxoacyl-[acyl-carrier-protein] synthase II: fabF.
* GTP <=> 2,5-Diamino-6-(5-phospho-D-ribosylamino)pyrimidin-4(3H)-one. GTP + 4 H2O <=> Formate + 2,5-Diamino-6-(5-phospho-D-ribosylamino)pyrimidin-4(3H)-one + 2 Orthophosphate (R00425, EC 3.5.4.25). Catalysed by 3,4-dihydroxy 2-butanone 4-phosphate synthase / GTP cyclohydrolase II: ribBA (AADW57_04355).
* D-Ribulose 5-phosphate <=> L-3,4-Dihydroxybutan-2-one 4-phosphate. D-Ribulose 5-phosphate <=> L-3,4-Dihydroxybutan-2-one 4-phosphate + Formate (R07281, EC 4.1.99.12). Catalysed by 3,4-dihydroxy 2-butanone 4-phosphate synthase / GTP cyclohydrolase II: ribBA.
* Thiamin monophosphate <=> Thiamin diphosphate. ATP + Thiamin monophosphate <=> ADP + Thiamin diphosphate (R00617, EC 2.7.4.16). Catalysed by thiamine-monophosphate kinase: thiL (AADW57_04370).
* (2S,4S)-4-Hydroxy-2,3,4,5-tetrahydrodipicolinate <=> 2,3,4,5-Tetrahydrodipicolinate. 2,3,4,5-Tetrahydrodipicolinate + NAD+ + H2O <=> (2S,4S)-4-Hydroxy-2,3,4,5-tetrahydrodipicolinate + NADH + H+ (R04198, EC 1.17.1.8). Catalysed by 4-hydroxy-tetrahydrodipicolinate reductase: dapB (AADW57_05140).
* (2S,4S)-4-Hydroxy-2,3,4,5-tetrahydrodipicolinate <=> 2,3,4,5-Tetrahydrodipicolinate. 2,3,4,5-Tetrahydrodipicolinate + NADP+ + H2O <=> (2S,4S)-4-Hydroxy-2,3,4,5-tetrahydrodipicolinate + NADPH + H+ (R04199, EC 1.17.1.8). Catalysed by 4-hydroxy-tetrahydrodipicolinate reductase: dapB.
* 2,3,4,5-Tetrahydrodipicolinate <=> N-Succinyl-2-L-amino-6-oxoheptanedioate. Succinyl-CoA + 2,3,4,5-Tetrahydrodipicolinate + H2O <=> CoA + N-Succinyl-2-L-amino-6-oxoheptanedioate (R04365, EC 2.3.1.117). Catalysed by 2,3,4,5-tetrahydropyridine-2,6-dicarboxylate N-succinyltransferase: dapD (AADW57_10310).
* Oxaloacetate + Propanoyl-CoA <=> 2-Methylcitrate. 2-Methylcitrate + CoA <=> Propanoyl-CoA + Oxaloacetate + H2O (R00931, EC 2.3.3.5). Catalysed by 2-methylcitrate synthase: prpC.
* (Z)-But-2-ene-1,2,3-tricarboxylate <=> (2S,3R)-3-Hydroxybutane-1,2,3-tricarboxylate. (2S,3R)-3-Hydroxybutane-1,2,3-tricarboxylate <=> (Z)-But-2-ene-1,2,3-tricarboxylate + H2O (R04425, EC 4.2.1.99). Catalysed by aconitate hydratase 2 / 2-methylisocitrate dehydratase: acnB.
* (2S,3R)-3-Hydroxybutane-1,2,3-tricarboxylate <=> Succinate. (2S,3R)-3-Hydroxybutane-1,2,3-tricarboxylate <=> Pyruvate + Succinate (R00409, EC 4.1.3.30). Catalysed by isocitrate/methylisocitrate lyase: aceA (AADW57_07125); methylisocitrate lyase: prpB (AADW57_12530).
* 2-C-Methyl-D-erythritol 2,4-cyclodiphosphate <=> 1-Hydroxy-2-methyl-2-butenyl 4-diphosphate. 2-C-Methyl-D-erythritol 2,4-cyclodiphosphate + 2 Reduced ferredoxin <=> 1-Hydroxy-2-methyl-2-butenyl 4-diphosphate + H2O + 2 Oxidized ferredoxin (R08689, EC 1.17.7.1). Catalysed by (E)-4-hydroxy-3-methylbut-2-enyl-diphosphate synthase: ispG (AADW57_07325).
* 2-C-Methyl-D-erythritol 2,4-cyclodiphosphate <=> 1-Hydroxy-2-methyl-2-butenyl 4-diphosphate. 1-Hydroxy-2-methyl-2-butenyl 4-diphosphate + H2O + Oxidized flavodoxin <=> 2-C-Methyl-D-erythritol 2,4-cyclodiphosphate + Reduced flavodoxin (R10859, EC 1.17.7.3). Catalysed by (E)-4-hydroxy-3-methylbut-2-enyl-diphosphate synthase: ispG.
* N-Acetyl-L-glutamate <=> N-Acetyl-L-glutamate 5-phosphate. ATP + N-Acetyl-L-glutamate <=> ADP + N-Acetyl-L-glutamate 5-phosphate (R02649, EC 2.7.2.8). Catalysed by acetylglutamate kinase: argB (AADW57_15855).
* N-Acetyl-L-glutamate 5-phosphate <=> N-Acetyl-L-glutamate 5-semialdehyde. N-Acetyl-L-glutamate 5-semialdehyde + Orthophosphate + NADP+ <=> N-Acetyl-L-glutamate 5-phosphate + NADPH + H+ (R03443, EC 1.2.1.38). Catalysed by N-acetyl-gamma-glutamyl-phosphate reductase: argC (AADW57_03745).
* Anthraniloyl-CoA <=> 2-Methylquinolin-4-ol. Anthraniloyl-CoA + 2 Malonyl-CoA <=> 2-Methylquinolin-4-ol + 3 CO2 + 3 CoA (R12049, EC 2.3.1.-). Catalysed by acyl carrier protein: acpP (AADW57_06115).
* Pantetheine 4'-phosphate <=> Dephospho-CoA. ATP + Pantetheine 4'-phosphate <=> Diphosphate + Dephospho-CoA (R03035, EC 2.7.7.3). Catalysed by pantetheine-phosphate adenylyltransferase: coaD (AADW57_04330).
* 7-Carboxy-7-carbaguanine <=> 7-Cyano-7-carbaguanine. 2 ATP + Ammonia + 7-Carboxy-7-carbaguanine <=> 2 AMP + 2 Diphosphate + 7-Cyano-7-carbaguanine (R09978, EC 6.3.4.20). Catalysed by 7-cyano-7-deazaguanine synthase: queC (AADW57_05070).
* Phosphoenolpyruvate + D-Erythrose 4-phosphate <=> 2-Dehydro-3-deoxy-D-arabino-heptonate 7-phosphate. Phosphoenolpyruvate + D-Erythrose 4-phosphate + H2O <=> 2-Dehydro-3-deoxy-D-arabino-heptonate 7-phosphate + Orthophosphate (R01826, EC 2.5.1.54). Catalysed by 3-deoxy-7-phosphoheptulonate synthase: aroG (AADW57_06665).
* 2-Dehydro-3-deoxy-D-arabino-heptonate 7-phosphate <=> 3-Dehydroquinate. 2-Dehydro-3-deoxy-D-arabino-heptonate 7-phosphate <=> 3-Dehydroquinate + Orthophosphate (R03083, EC 4.2.3.4). Catalysed by 3-dehydroquinate synthase: aroB (AADW57_01800).
* L-Glutamine <=> Carbamoyl phosphate. 2 ATP + L-Glutamine + HCO3- + H2O <=> 2 ADP + Orthophosphate + L-Glutamate + Carbamoyl phosphate (R00575, EC 6.3.5.5). Catalysed by carbamoyl-phosphate synthase large subunit: carB (AADW57_13665).
* Orotate + 5-Phospho-alpha-D-ribose 1-diphosphate <=> Orotidine 5'-phosphate. Orotidine 5'-phosphate + Diphosphate <=> Orotate + 5-Phospho-alpha-D-ribose 1-diphosphate (R01870, EC 2.4.2.10). Catalysed by orotate phosphoribosyltransferase: pyrE (AADW57_15475).
* Urocanate <=> 4-Imidazolone-5-propanoate. 4-Imidazolone-5-propanoate <=> Urocanate + H2O (R02914, EC 4.2.1.49). Catalysed by urocanate hydratase: hutU (AADW57_01995).
* Isocitrate <=> Glyoxylate. Isocitrate <=> Succinate + Glyoxylate (R00479, EC 4.1.3.1). Catalysed by isocitrate/methylisocitrate lyase: aceA.
* (S)-Allantoin <=> Allantoate. (S)-Allantoin + H2O <=> Allantoate (R02425, EC 3.5.2.5). Catalysed by allantoinase: puuE (AADW57_07275).
* dTDP <=> dTTP. ATP + dTDP <=> ADP + dTTP (R02093, EC 2.7.4.6). Catalysed by nucleoside-diphosphate kinase: ndk.
* Chorismate <=> Anthranilate. Chorismate + Ammonia <=> Anthranilate + Pyruvate + H2O (R00985, EC 4.1.3.27). Catalysed by anthranilate synthase component I: trpE (AADW57_16670).
* Chorismate <=> Anthranilate. Chorismate + L-Glutamine <=> Anthranilate + Pyruvate + L-Glutamate (R00986, EC 4.1.3.27). Catalysed by anthranilate synthase component I: trpE.
* Sedoheptulose 7-phosphate <=> D-glycero-beta-D-manno-Heptose 7-phosphate (R05645, EC 5.3.1.28). Catalysed by D-sedoheptulose 7-phosphate isomerase: AADW57_15840.
* L-Tyrosine <=> 3-(4-Hydroxyphenyl)pyruvate. L-Tyrosine + 2-Oxoglutarate <=> 3-(4-Hydroxyphenyl)pyruvate + L-Glutamate (R00734, EC 2.6.1.9). Catalysed by histidinol-phosphate aminotransferase: hisC.
* 4-Maleylacetoacetate <=> 4-Fumarylacetoacetate (R03181, EC 5.2.1.2). Catalysed by maleylacetoacetate isomerase: maiA (AADW57_06490).
* L-Glutamate + L-Cysteine <=> gamma-L-Glutamyl-L-cysteine. ATP + L-Glutamate + L-Cysteine <=> ADP + Orthophosphate + gamma-L-Glutamyl-L-cysteine (R00894, EC 6.3.2.2). Catalysed by glutamate---cysteine ligase: gshA (AADW57_02925).
* Sulfate <=> Adenylyl sulfate. ATP + Sulfate <=> Diphosphate + Adenylyl sulfate (R00529, EC 2.7.7.4). Catalysed by sulfate adenylyltransferase subunit 2: cysD (AADW57_04485).
* (R)-2-Methylmalate <=> 2-Methylmaleate. (R)-2-Methylmalate <=> 2-Methylmaleate + H2O (R03896, EC 4.2.1.35). Catalysed by 3-isopropylmalate/(R)-2-methylmalate dehydratase small subunit: leuD (AADW57_08065).
* 2-Methylmaleate <=> D-erythro-3-Methylmalate. 2-Methylmaleate + H2O <=> D-erythro-3-Methylmalate (R03898, EC 4.2.1.35). Catalysed by 3-isopropylmalate/(R)-2-methylmalate dehydratase small subunit: leuD.
* D-erythro-3-Methylmalate <=> 2-Oxobutanoate. 2-Oxobutanoate + CO2 + NADH + H+ <=> D-erythro-3-Methylmalate + NAD+ (R00994, EC 1.1.1.85). Catalysed by 3-isopropylmalate dehydrogenase: leuB (AADW57_08070).
* Dihydrolipoylprotein <=> Lipoylprotein. Dihydrolipoylprotein + NAD+ <=> Lipoylprotein + NADH + H+ (R03815, EC 1.8.1.4). Catalysed by dihydrolipoyl dehydrogenase: lpdA.
* UDP-alpha-D-galactose <=> UDP-glucose. UDP-glucose <=> UDP-alpha-D-galactose (R00291, EC 5.1.3.2). Catalysed by UDP-glucose 4-epimerase: galE (AADW57_15965).
* Sedoheptulose 7-phosphate <=> D-glycero-alpha-D-manno-Heptose 7-phosphate (R09769, EC 5.3.1.28). Catalysed by D-sedoheptulose 7-phosphate isomerase: AADW57_15840.
* Phenylpyruvate <=> L-Phenylalanine. L-Phenylalanine + 2-Oxoglutarate <=> Phenylpyruvate + L-Glutamate (R00694, EC 2.6.1.9). Catalysed by histidinol-phosphate aminotransferase: hisC.
* alpha-Isopropylmalate <=> 2-Isopropylmaleate + H2O (R03968, EC 4.2.1.33). Catalysed by 3-isopropylmalate/(R)-2-methylmalate dehydratase small subunit: leuD.
* (2R,3S)-3-Isopropylmalate <=> 2-Isopropylmaleate + H2O (R04001, EC 4.2.1.33). Catalysed by 3-isopropylmalate/(R)-2-methylmalate dehydratase small subunit: leuD.
* (2R,3S)-3-Isopropylmalate <=> (2S)-2-Isopropyl-3-oxosuccinate. (2R,3S)-3-Isopropylmalate + NAD+ <=> (2S)-2-Isopropyl-3-oxosuccinate + NADH + H+ (R04426, EC 1.1.1.85). Catalysed by 3-isopropylmalate dehydrogenase: leuB.
* Ubiquinone + NADH + H+ => Ubiquinol + NAD+. Ubiquinone + NADH + H+ + 4 H+ <=> Ubiquinol + NAD+ + 4 H+ (R11945, EC 7.1.1.2). Catalysed by NADH-quinone oxidoreductase subunit F: nuoF (AADW57_05810); NADH-quinone oxidoreductase subunit H: nuoH (AADW57_05820); NADH-quinone oxidoreductase subunit I: nuoI (AADW57_05825); NADH-quinone oxidoreductase subunit K: nuoK (AADW57_05835); NADH-quinone oxidoreductase subunit L: nuoL (AADW57_05840).
* 2-Oxoadipate <=> Glutaryl-CoA. 2-Oxoadipate + CoA + NAD+ <=> Glutaryl-CoA + CO2 + NADH + H+ (R01933, EC 1.2.1.-). Catalysed by dihydrolipoyl dehydrogenase: lpdA; 2-oxoglutarate dehydrogenase E2 component (dihydrolipoamide succinyltransferase): odhB.
* Malonyl-[acyl-carrier protein] + Hexadecanoyl-[acp] <=> 3-Oxostearoyl-[acp]. Hexadecanoyl-[acp] + Malonyl-[acyl-carrier protein] <=> 3-Oxostearoyl-[acp] + Acyl-carrier protein + CO2 (R07762, EC 2.3.1.179). Catalysed by 3-oxoacyl-[acyl-carrier-protein] synthase II: fabF.
* Poly-beta-hydroxybutyrate <=> (R)-3-((R)-3-Hydroxybutanoyloxy)butanoate. Poly-beta-hydroxybutyrate + H2O <=> Poly[(R)-3-hydroxybutanoate]x + (R)-3-((R)-3-Hydroxybutanoyloxy)butanoate (R05118, EC 3.1.1.75). Catalysed by poly(3-hydroxybutyrate) depolymerase: phaZ (AADW57_06005).
* L-Glutamate <=> L-Glutamine. L-Glutamine + H2O <=> L-Glutamate + Ammonia (R00256, EC 6.3.5.5). Catalysed by carbamoyl-phosphate synthase large subunit: carB.
* L-Glutamate <=> (S)-1-Pyrroline-5-carboxylate. (S)-1-Pyrroline-5-carboxylate + NAD+ + 2 H2O <=> L-Glutamate + NADH + H+ (R00707, EC 1.2.1.88). Catalysed by RHH-type transcriptional regulator, proline utilization regulon repressor / proline dehydrogenase / delta 1-pyrroline-5-carboxylate dehydrogenase: putA.
* L-erythro-4-Hydroxyglutamate <=> L-1-Pyrroline-3-hydroxy-5-carboxylate. L-1-Pyrroline-3-hydroxy-5-carboxylate + NAD+ + 2 H2O <=> L-erythro-4-Hydroxyglutamate + NADH + H+ (R04444, EC 1.2.1.88). Catalysed by RHH-type transcriptional regulator, proline utilization regulon repressor / proline dehydrogenase / delta 1-pyrroline-5-carboxylate dehydrogenase: putA.
* L-erythro-4-Hydroxyglutamate <=> L-1-Pyrroline-3-hydroxy-5-carboxylate. L-1-Pyrroline-3-hydroxy-5-carboxylate + NADP+ + 2 H2O <=> L-erythro-4-Hydroxyglutamate + NADPH + H+ (R04445, EC 1.2.1.88). Catalysed by RHH-type transcriptional regulator, proline utilization regulon repressor / proline dehydrogenase / delta 1-pyrroline-5-carboxylate dehydrogenase: putA.
* L-erythro-4-Hydroxyglutamate <=> L-4-Hydroxyglutamate semialdehyde. L-erythro-4-Hydroxyglutamate + NADH + H+ <=> L-4-Hydroxyglutamate semialdehyde + NAD+ + H2O (R05051, EC 1.2.1.88). Catalysed by RHH-type transcriptional regulator, proline utilization regulon repressor / proline dehydrogenase / delta 1-pyrroline-5-carboxylate dehydrogenase: putA.
* Glyoxylate <=> Glycolate. Glycolate + Acceptor <=> Glyoxylate + Reduced acceptor (R00476, EC 1.1.99.14). Catalysed by glycolate dehydrogenase FAD-linked subunit: glcD.
* Pyruvate <=> Acetyl-CoA. Pyruvate + CoA + NAD+ <=> Acetyl-CoA + CO2 + NADH + H+ (R00209, EC 1.2.1.104). Catalysed by pyruvate dehydrogenase E1 component: aceE (AADW57_08475); dihydrolipoyl dehydrogenase: lpdA.
* Sulfoacetaldehyde <=> Acetyl phosphate. Sulfoacetaldehyde + Orthophosphate <=> Acetyl phosphate + Sulfite (R05651, EC 2.3.3.15). Catalysed by sulfoacetaldehyde acetyltransferase: xsc (AADW57_16460).
* Phosphoenolpyruvate <=> Pyruvate. Nucleoside triphosphate + Pyruvate <=> NDP + Phosphoenolpyruvate (R02320, EC 2.7.1.40). Catalysed by pyruvate kinase: pyk.
* 2-Oxoglutarate <=> Succinyl-CoA. 2-Oxoglutarate + CoA + NAD+ <=> Succinyl-CoA + CO2 + NADH + H+ (R08549, EC 1.2.1.105). Catalysed by dihydrolipoyl dehydrogenase: lpdA; 2-oxoglutarate dehydrogenase E2 component (dihydrolipoamide succinyltransferase): odhB.
* Itaconate <=> Itaconyl-CoA. ATP + Itaconate + CoA <=> ADP + Orthophosphate + Itaconyl-CoA (R02404, EC 6.2.1.5). Catalysed by succinyl-CoA synthetase alpha subunit: sucD; succinyl-CoA synthetase beta subunit: sucC.
* GDP <=> GTP. GTP + Pyruvate <=> GDP + Phosphoenolpyruvate (R00430, EC 2.7.1.40). Catalysed by pyruvate kinase: pyk.
* Tetrahydrofolate <=> 10-Formyltetrahydrofolate. 10-Formyltetrahydrofolate + H2O <=> Formate + Tetrahydrofolate (R00944, EC 3.5.1.10). Catalysed by formyltetrahydrofolate deformylase: purU (AADW57_14310).
* dATP <=> dADP. dATP + Pyruvate <=> dADP + Phosphoenolpyruvate (R01138, EC 2.7.1.40). Catalysed by pyruvate kinase: pyk.
* dCTP <=> dUTP. dCTP + H2O <=> dUTP + Ammonia (R02325, EC 3.5.4.13). Catalysed by dCTP deaminase: dcd (AADW57_03650).
* UMP <=> Uracil. UMP + Diphosphate <=> Uracil + 5-Phospho-alpha-D-ribose 1-diphosphate (R00966, EC 2.4.2.9). Catalysed by uracil phosphoribosyltransferase: upp (AADW57_14470).
* Menaquinone <=> Menaquinol. Menaquinone + H+ + NADH <=> Menaquinol + NAD+ (R02964, EC 1.6.5.2). Catalysed by NAD(P)H dehydrogenase (quinone): wrbA (AADW57_12650).
* Nicotinate D-ribonucleotide <=> Nicotinate. Nicotinate D-ribonucleotide + Diphosphate + ADP + Orthophosphate <=> Nicotinate + 5-Phospho-alpha-D-ribose 1-diphosphate + ATP + H2O + H+ (R01724, EC 6.3.4.21). Catalysed by nicotinate phosphoribosyltransferase: pncB (AADW57_06015).
* dGDP <=> dGTP. dGTP + Pyruvate <=> dGDP + Phosphoenolpyruvate (R01858, EC 2.7.1.40). Catalysed by pyruvate kinase: pyk.
* L-Glutamate 5-semialdehyde <=> L-Glutamate. L-Glutamate 5-semialdehyde + NAD+ + H2O <=> L-Glutamate + NADH + H+ (R00245, EC 1.2.1.88). Catalysed by RHH-type transcriptional regulator, proline utilization regulon repressor / proline dehydrogenase / delta 1-pyrroline-5-carboxylate dehydrogenase: putA.
* ITP <=> IDP. ATP + IDP <=> ADP + ITP (R00722, EC 2.7.4.6). Catalysed by nucleoside-diphosphate kinase: ndk.
* (R)-S-Lactoylglutathione <=> Methylglyoxal. (R)-S-Lactoylglutathione <=> Glutathione + Methylglyoxal (R02530, EC 4.4.1.5). Catalysed by lactoylglutathione lyase: gloA (AADW57_13925).
* Carbamate <=> Carbamoyl phosphate. ATP + Carbamate <=> ADP + Carbamoyl phosphate (R01395, EC 6.3.5.5). Catalysed by carbamoyl-phosphate synthase large subunit: carB.
* Hydrogen selenide <=> Selenophosphoric acid. ATP + Hydrogen selenide + H2O <=> AMP + Selenophosphoric acid + Orthophosphate (R03595, EC 2.7.9.3). Catalysed by selenide, water dikinase: selD (AADW57_16375).
* Phylloquinone <=> Phylloquinol. Phylloquinone + NADH + H+ <=> Phylloquinol + NAD+ (R03816, EC 1.6.5.2). Catalysed by NAD(P)H dehydrogenase (quinone): wrbA.
* Glutaminyl-tRNA <=> L-Glutamyl-tRNA(Gln). Glutaminyl-tRNA + L-Glutamate + Orthophosphate + ADP <=> L-Glutamyl-tRNA(Gln) + L-Glutamine + ATP + H2O (R03905, EC 6.3.5.7). Catalysed by aspartyl-tRNA(Asn)/glutamyl-tRNA(Gln) amidotransferase subunit B: gatB (AADW57_15455).
* (S)-2-Aminobutanoate <=> gamma-L-Glutamyl-L-2-aminobutyrate. ATP + L-Glutamate + (S)-2-Aminobutanoate <=> ADP + Orthophosphate + gamma-L-Glutamyl-L-2-aminobutyrate (R10993, EC 6.3.2.2). Catalysed by glutamate---cysteine ligase: gshA.
* Acyl-[acyl-carrier protein] + Malonyl-[acyl-carrier protein] <=> 3-Oxoacyl-[acyl-carrier protein] + CO2 + Acyl-carrier protein (R02768, EC 2.3.1.179). Catalysed by 3-oxoacyl-[acyl-carrier-protein] synthase II: fabF.

## Other genes on the map
* atpE (AADW57_16165): F-type H+-transporting ATPase subunit c [K02110]
* atpA (AADW57_16150): F-type H+/Na+-transporting ATPase subunit alpha [K02111; EC 7.1.2.2, 7.2.2.1]
* atpD (AADW57_16140): F-type H+/Na+-transporting ATPase subunit beta [K02112; EC 7.1.2.2, 7.2.2.1]
* ctaD (AADW57_02125): cytochrome c oxidase subunit I [K02274; EC 7.1.1.9]

## Modules complete in this genome
* De novo purine biosynthesis, PRPP + glutamine => IMP (M00048)
* Adenine ribonucleotide biosynthesis, IMP => ADP,ATP (M00049)
* NADH:quinone oxidoreductase, prokaryotes (M00144)
* Citrate cycle, first carbon oxidation, oxaloacetate => 2-oxoglutarate (M00010)
* Cytochrome c oxidase, prokaryotes (M00155)
* F-type ATPase, prokaryotes and chloroplasts (M00157)
* Arginine biosynthesis, ornithine => arginine (M00844)
* Proline degradation, proline => glutamate (M00970)
* UDP-GlcNAc biosynthesis, prokaryotes, Fru-6P => UDP-GlcNAc (M00909)
* UDP-MurNAc biosynthesis, Fru-6P => UDP-MurNAc (M00995)
